490.6 (emmamglass/PATHGENN): Tyrosine metabolism
Organism: Neisseria sicca
6 reactions and 7 genes.
The model file names no subsystems; reactions are grouped by the subsystem or pathway that their identifiers have in BiGG, VMH, KEGG or MetaCyc, so a group may be only a fragment of its pathway.
Gene identifiers with a prefix, such as nsi:A6J88_06180, appear to be sequence matches in KEGG and can belong to other species.

- 3,4-Dihydroxymandelaldehyde + NADH + H+ ⇌ 3,4-Dihydroxyphenylethyleneglycol + NAD in the cytosol. 3,4-Dihydroxyphenylglycolaldehyde Reductase (EC 1.1.1.1), encoded by nsi:A6J88_06180 or std:SPPN_10495 or nsi:A6J88_04440 or nsi:A6J88_08110.
- 3-Hydroxyphenylacetate + NADH + O2 + H+ → Homoprotocatechuate + H2O + NAD in the cytosol. 3-Hydroxyphenylacetate,NADH:oxygen oxidoreductase (3-hydroxylating) (EC 1.14.13.3, 1.14.14.9), encoded by nsi:A6J88_13285.
- 4-Hydroxyphenylacetate + NADH + O2 + H+ → Homoprotocatechuate + H2O + NAD in the cytosol. 4-hydroxyphenylacetate,NADH:oxygen oxidoreductase (3-hydroxylating) (EC 1.14.13.3, 1.14.14.9), encoded by nsi:A6J88_13285.
- L-Dopa + O2 → 4-(L-Alanin-3-yl)-2-hydroxy-cis,cis-muconate 6-semialdehyde + H+ in the cytosol. 3,4-Dihydroxy-L-Phenylalanine:Oxygen 4,5-Oxidoreductase (Recyclizing) (EC 1.13.11.-, 1.13.11.29), encoded by nsi:A6J88_09375.
- 2-Oxohept-3-enedioate + H2O ⇌ 2,4-Dihydroxyhept-2-enedioate in the cytosol. rxn02883 (EC 4.2.1.-), encoded by bpt:Bpet2634.
- 2-Hydroxyhepta-2,4-dienedioate + H2O ⇌ 2,4-Dihydroxyhept-2-enedioate in the cytosol. 2,4-dihydroxyhept-2-enedioate hydro-lyase (EC 4.2.1.-), encoded by bpt:Bpet2634.